One subsystem of Lactobacillus acidophilus strain MN-BM-F01 (Tjmoutinho/Lactobacillus), a genome-scale metabolic model of Lactobacillus acidophilus: 4 reactions and 10 genes.
The model file names no subsystems; reactions are grouped by the subsystem or pathway that their identifiers have in BiGG, VMH, KEGG or MetaCyc, so a group may be only a fragment of its pathway.

- H+ + L-Tyrosine → CO2 + Tyramine in the cytosol. L-tyrosine carboxy-lyase (tyramine-forming) (EC 4.1.1.25, 4.1.1.28), encoded by 1579__SBML_DOT!SBML_DOT__peg_._460.
- H+ + L-Dopa ⇌ CO2 + Dopamine in the cytosol. 3,4-Dihydroxy-L-phenylalanine carboxy-lyase (EC 4.1.1.25, 4.1.1.28), encoded by 1579__SBML_DOT!SBML_DOT__peg_._460.
- O2 + 2 p-hydroxyphenylpyruvate ⇌ 2 CO2 + 2 4-Hydroxyphenylacetate in the cytosol. 4-Hydroxyphenylpyruvate:oxygen oxidoreductase (decarboxylating) (EC 1.2.3.13), encoded by 1579__SBML_DOT!SBML_DOT__peg_._1487 or 1579__SBML_DOT!SBML_DOT__peg_._1488 or 1579__SBML_DOT!SBML_DOT__peg_._1489 or 1579__SBML_DOT!SBML_DOT__peg_._1490 or 1579__SBML_DOT!SBML_DOT__peg_._2034.
- NAD + 3,4-Dihydroxyphenylethyleneglycol ⇌ NADH + H+ + 3,4-Dihydroxymandelaldehyde in the cytosol. 3,4-Dihydroxyphenylethyleneglycol:NAD+ oxidoreductase (EC 1.1.1.1), encoded by 1579__SBML_DOT!SBML_DOT__peg_._1623 or 1579__SBML_DOT!SBML_DOT__peg_._874 or 1579__SBML_DOT!SBML_DOT__peg_._875 or 1579__SBML_DOT!SBML_DOT__peg_._876.

Genes: 1579__SBML_DOT!SBML_DOT__peg_._460, 1579__SBML_DOT!SBML_DOT__peg_._1487, 1579__SBML_DOT!SBML_DOT__peg_._1488, 1579__SBML_DOT!SBML_DOT__peg_._1489, 1579__SBML_DOT!SBML_DOT__peg_._1490, 1579__SBML_DOT!SBML_DOT__peg_._2034, 1579__SBML_DOT!SBML_DOT__peg_._1623, 1579__SBML_DOT!SBML_DOT__peg_._874, 1579__SBML_DOT!SBML_DOT__peg_._875, 1579__SBML_DOT!SBML_DOT__peg_._876

Subsystem: Tyrosine metabolism